Biosynthesis of nucleotide sugars - Celeribacter baekdonensis
KEGG pathway cbak01250
Organism: Celeribacter baekdonensis (Prokaryotes > Bacteria > Alphaproteobacteria > Celeribacter)
The steps and any description are KEGG's general ones. This genome's genes are matched to them by orthology.
Only part of this genome's gene assignments is listed here.
Class: Pathway map

UDP-Xyl/L-Ara biosynthesis, UDP-Glc => UDP-Xyl => UDP-L-Ala (module M00997, complete in this genome):
Step 1: UDP-glucose => UDP-glucuronate. Reaction R00286.
Step 2: UDP-glucuronate => UDP-D-xylose. UDP-glucuronate <=> UDP-D-xylose + CO2 (R01384, EC 4.1.1.35). Catalysed by UDP-glucuronate decarboxylase: DA792_21460.
Step 3: UDP-D-xylose <=> UDP-L-arabinose. UDP-L-arabinose <=> UDP-D-xylose (R01473, EC 5.1.3.5). Catalysed by UDP-arabinose 4-epimerase: galE (DA792_21465).

UDP-MurNAc biosynthesis, Fru-6P => UDP-MurNAc (module M00995, partly present):
Step 1: D-Fructose 6-phosphate => D-Glucosamine 6-phosphate. L-Glutamine + D-Fructose 6-phosphate <=> L-Glutamate + D-Glucosamine 6-phosphate (R00768, EC 2.6.1.16). Catalysed by glutamine---fructose-6-phosphate transaminase (isomerizing): glmS (DA792_11505).
Step 2: D-Glucosamine 6-phosphate => alpha-D-Glucosamine 1-phosphate. Reaction R02060.
Step 3: alpha-D-Glucosamine 1-phosphate => N-Acetyl-alpha-D-glucosamine 1-phosphate. Acetyl-CoA + alpha-D-Glucosamine 1-phosphate <=> CoA + N-Acetyl-alpha-D-glucosamine 1-phosphate (R05332, EC 2.3.1.157). Catalysed by bifunctional UDP-N-acetylglucosamine pyrophosphorylase / glucosamine-1-phosphate N-acetyltransferase: glmU (DA792_11500), DA792_17605.
Step 4: N-Acetyl-alpha-D-glucosamine 1-phosphate => UDP-N-acetyl-alpha-D-glucosamine. UTP + N-Acetyl-alpha-D-glucosamine 1-phosphate <=> Diphosphate + UDP-N-acetyl-alpha-D-glucosamine (R00416, EC 2.7.7.23). Catalysed by bifunctional UDP-N-acetylglucosamine pyrophosphorylase / glucosamine-1-phosphate N-acetyltransferase: glmU, DA792_17605.
Step 5: UDP-N-acetyl-alpha-D-glucosamine => UDP-N-acetyl-3-(1-carboxyvinyl)-D-glucosamine. Phosphoenolpyruvate + UDP-N-acetyl-alpha-D-glucosamine <=> UDP-N-acetyl-3-(1-carboxyvinyl)-D-glucosamine + Orthophosphate (R00660, EC 2.5.1.7). Catalysed by UDP-N-acetylglucosamine 1-carboxyvinyltransferase: murA (DA792_19575).
Step 6: UDP-N-acetyl-3-(1-carboxyvinyl)-D-glucosamine => UDP-N-acetylmuramate. Reaction R03191 or R03192.

Further reactions:
* N-Acetylmuramate => N-Acetylmuramic acid alpha-1-phosphate. N-Acetylmuramate + ATP <=> N-Acetylmuramic acid alpha-1-phosphate + ADP (R11024, EC 2.7.1.221). Catalysed by N-acetylmuramate 1-kinase: DA792_17620.
* UDP-glucuronate <=> UDP-D-galacturonate (R01385, EC 5.1.3.6). Catalysed by UDP-glucuronate 4-epimerase: DA792_21440.
* UDP-glucose <=> UDP-alpha-D-galactose (R00291, EC 5.1.3.2). Catalysed by UDP-glucose 4-epimerase: galE (DA792_16445).
* D-Glucose 1-phosphate => ADP-glucose. ATP + D-Glucose 1-phosphate <=> Diphosphate + ADP-glucose (R00948, EC 2.7.7.27). Catalysed by glucose-1-phosphate adenylyltransferase: glgC (DA792_10650).
* N-Acetyl-D-glucosamine => N-Acetyl-alpha-D-glucosamine 1-phosphate. N-Acetyl-D-glucosamine + ATP <=> N-Acetyl-alpha-D-glucosamine 1-phosphate + ADP (R08968, EC 2.7.1.162, 2.7.1.-). Catalysed by N-acetylmuramate 1-kinase: DA792_17620.

Modules complete in this genome:
* UDP-Xyl/L-Ara biosynthesis, UDP-Glc => UDP-Xyl => UDP-L-Ala (M00997)
* UDP-GlcA/GalA biosynthesis, UDP-Glc => UDP-GlcA => UDP-GalA (M00999)
